Tetrahydrobiopterin metabolism in Salmonella enterica subsp enterica serovar Montevideo str 366867
Subsystem of AGORA2 Salmonella enterica subsp enterica serovar Montevideo str 366867, a genome-scale metabolic model of Salmonella enterica subsp enterica serovar Montevideo str 366867, version 2.01. It holds 3 reactions and 2 genes.

reaction | equation | compartment | EC | gene rule | PMID
DHPR: 6, 7-Dihydropteridine Reductase | 6,7-dihydrobiopterin + H+ + NADH -> NAD+ + 5,6,7,8-tetrahydrobiopterin | cytosol | 1.5.1.34 | SEEM867_RS02500 | -
GTPCI: GTP Cyclohydrolase I | GTP + H2O -> 7,8-dihydroneopterin 3-triphosphate(4-) + Formate + H+ | cytosol | 3.5.4.16 | 858314.3.4268_1.peg | -
r0398: NADPH:6, 7-Dihydropteridine Oxidoreductase Ec:1.5.1.34 | 6,7-dihydrobiopterin + H+ + NADPH -> NADP+ + 5,6,7,8-tetrahydrobiopterin | cytosol | - | SEEM867_RS02500 | -